# Cardiolipin Biosynthesis CL(22:5(7Z,10Z,13Z,16Z,19Z)/18:0/18:4(6Z,9Z,12Z,15Z)/18:4(6Z,9Z,12Z,15Z)) (SMP0319477)

Organism: Mus musculus
Category: Metabolite Pathway / Metabolic

## Summary
Cardiolipin (CL) is an important component of the inner mitochondrial membrane where it constitutes about 20% of the total lipid composition. It is essential for the optimal function of numerous enzymes that are involved in mitochondrial energy metabolism (Wikipedia). Cardiolipin biosynthesis occurs mainly in the mitochondria, but there also exists an alternative synthesis route for CDP-diacylglycerol that takes place in the endoplasmic reticulum. This second route may supplement this pathway. All membrane-localized enzymes are coloured dark green in the image. First, dihydroxyacetone phosphate (or glycerone phosphate) from glycolysis is used by the cytosolic enzyme glycerol-3-phosphate dehydrogenase [NAD(+)] to synthesize sn-glycerol 3-phosphate. Second, the mitochondrial outer membrane enzyme glycerol-3-phosphate acyltransferase esterifies an acyl-group to the sn-1 position of sn-glycerol 3-phosphate to form 1-acyl-sn-glycerol 3-phosphate (lysophosphatidic acid or LPA). Third, the enzyme 1-acyl-sn-glycerol-3-phosphate acyltransferase converts LPA into phosphatidic acid (PA or 1,2-diacyl-sn-glycerol 3-phosphate) by esterifying an acyl-group to the sn-2 position of the glycerol backbone. PA is then transferred to the inner mitochondrial membrane to continue cardiolipin synthesis. Fourth, magnesium-dependent phosphatidate cytidylyltransferase catalyzes the conversion of PA into CDP-diacylglycerol. Fifth, CDP-diacylglycerol--glycerol-3-phosphate 3-phosphatidyltransferase synthesizes phosphatidylglycerophosphate (PGP). Sixth, phosphatidylglycerophosphatase and protein-tyrosine phosphatase dephosphorylates PGP to form phosphatidylglycerol (PG). Last, cardiolipin synthase catalyzes the synthesis of cardiolipin by transferring a phosphatidyl group from a second CDP-diacylglycerol to PG. It requires a divalent metal cation cofactor.

## Reactions among these elements
1. Dihydroxyacetone phosphate + NADH => Glycerol 3-phosphate + NAD; enzyme: Glycerol-3-phosphate dehydrogenase [NAD(+)], cytoplasmic (Gpd1)
2. Clupanodonoyl-CoA + Glycerol 3-phosphate => Coenzyme A + LysoPA(22:5(7Z,10Z,13Z,16Z,19Z)/0:0); enzyme: Glycerol-3-phosphate acyltransferase (Gpam)
3. LysoPA(22:5(7Z,10Z,13Z,16Z,19Z)/0:0) + Stearoyl-CoA => PA(22:5(7Z,10Z,13Z,16Z,19Z)/18:0) + Coenzyme A; enzyme: 1-Acyl-sn-glycerol-3-phosphate acyltransferase epsilon (Agpat5)
4. Cytidine triphosphate + PA(22:5(7Z,10Z,13Z,16Z,19Z)/18:0) => Pyrophosphate + CDP-DG(22:5(7Z,10Z,13Z,16Z,19Z)/18:0); enzyme: Phosphatidate cytidylyltransferase 2 (Cds2)
5. CDP-DG(22:5(7Z,10Z,13Z,16Z,19Z)/18:0) + Glycerol 3-phosphate => PGP(22:5(7Z,10Z,13Z,16Z,19Z)/18:0) + Cytidine monophosphate; enzyme: CDP-diacylglycerol--glycerol-3-phosphate 3-phosphatidyltransferase, mitochondrial (Pgs1)

## Proteins
Glycerol-3-phosphate dehydrogenase [NAD(+)], cytoplasmic (Gpd1, P13707); Glycerol-3-phosphate dehydrogenase [NAD(+)], cytoplasmic (Gpd1, Q5DTS5); 1-Acyl-sn-glycerol-3-phosphate acyltransferase epsilon (Agpat5, Q9D1E8); 1-acyl-sn-glycerol-3-phosphate acyltransferase epsilon (Agpat5, Q8CGN6); Phosphatidate cytidylyltransferase 2 (Cds2, Q99L43); Phosphatidate cytidylyltransferase 2 (Cds2, Q6NSU1); CDP-diacylglycerol--glycerol-3-phosphate 3-phosphatidyltransferase, mitochondrial (Pgs1, Q8BHF7); CDP-diacylglycerol--glycerol-3-phosphate 3-phosphatidyltransferase, mitochondrial (Pgs1, Q8R4R7); Phosphatidylglycerophosphatase and protein-tyrosine phosphatase 1 (Ptpmt1, Q66GT5); Phosphatidylglycerophosphatase and protein-tyrosine phosphatase 1 (Ptpmt1, Q9D622); Glycerol-3-phosphate acyltransferase; Cardiolipin synthase

## Genes in the diagram
Gpam, Crls1

## Metabolites
CDP-DG(22:5(7Z,10Z,13Z,16Z,19Z)/18:0); Clupanodonoyl-CoA; Coenzyme A; Cytidine monophosphate; Cytidine triphosphate; Dihydroxyacetone phosphate; Glycerol 3-phosphate; Hydrogen Ion; LysoPA(22:5(7Z,10Z,13Z,16Z,19Z)/0:0); NAD; NADH; PA(22:5(7Z,10Z,13Z,16Z,19Z)/18:0); PG(16:0/16:0); PGP(22:5(7Z,10Z,13Z,16Z,19Z)/18:0); Phosphate; Pyrophosphate; Stearoyl-CoA; Water

## References
PMID 3027100, PMID 3755721, PMID 3015943, PMID 1721057, PMID 16682971, PMID 16141072